Biosynthesis of siderophore group nonribosomal peptides in Enterococcus faecalis D32
Subsystem of Path2Models BMID000000142199, a genome-scale metabolic model of Enterococcus faecalis D32. It holds 1 reaction and 1 gene.
The model assigns no subsystems; reactions are grouped by the KEGG pathway of their KEGG reaction, so a group may be only a fragment of its pathway. Arrows are two-way because the pipeline did not curate directions.

1. chorismate hydroxymutase, EC 5.4.4.2, 5.4.99.6
   chorismate(2-) ⇌ isochorismate(2-)  (intracellular)
   Genes: EFD32_0378
   KEGG R01717